One subsystem of 142 (SBRG/bigg_models), a genome-scale metabolic model of an organism or community that the file does not name: 14 reactions and 14 genes.

reaction | equation | compartment | EC | gene rule | PMID
D-serine dehydrogenase | D-Serine + NADP+ <-> H+ + 2-Aminomalonate semialdehyde + NADPH | cytosol | - | EcolC_2119 | -
L-serine dehydrogenase | L-Serine + NADP+ <-> H+ + 2-Aminomalonate semialdehyde + NADPH | cytosol | 1.1.1.276 | EcolC_2119 | -
Glycerate kinase | ATP + (R)-Glycerate -> H+ + ADP + D-Glycerate 2-phosphate | cytosol | 2.7.1.165, 2.7.1.31 | EcolC_0576 | -
N-methyltryptophan oxidase | H2O + N-Methyltryptophan + O2 -> L-Tryptophan + Hydrogen peroxide + Formaldehyde | cytosol | 1.5.3.2 | EcolC_2541 | -
Phosphoglycerate dehydrogenase | NAD+ + 3-Phospho-D-glycerate -> H+ + NADH + 3-Phosphohydroxypyruvate | cytosol | 1.1.1.95 | EcolC_0797 | -
Phosphoserine transaminase | 3-Phosphohydroxypyruvate + L-Glutamate -> 2-Oxoglutarate + O-Phospho-L-serine | cytosol | 2.6.1.52 | EcolC_2689 | -
Phosphoserine phosphatase (L-serine) | H2O + O-Phospho-L-serine -> L-Serine + Phosphate | cytosol | 3.1.3.3 | EcolC_3668 | -
Glycine hydroxymethyltransferase, reversible | 5,6,7,8-Tetrahydrofolate + L-Serine <-> 5,10-Methylenetetrahydrofolate + H2O + Glycine | cytosol | 2.1.2.1 | EcolC_1126 | -
Glycine C-acetyltransferase | Glycine + Acetyl-CoA <-> L-2-Amino-3-oxobutanoate + CoA | cytosol | 2.3.1.29, 2.3.1.37 | EcolC_0091 | -
L-serine deaminase | L-Serine -> Ammonium + Pyruvate | cytosol | 4.3.1.15, 4.3.1.17, 4.3.1.19 | EcolC_0586 or EcolC_1819 or EcolC_1819 or EcolC_4286 | -
Phospho-L-serine phosphatase (periplasmic) | H2O + O-Phospho-L-serine -> Phosphate + L-Serine | periplasm | 3.1.3.3 | EcolC_3972 | -
Sarcosine oxidase | Sarcosine + H2O + O2 -> Hydrogen peroxide + Glycine + Formaldehyde | cytosol | 1.5.3.1 | EcolC_2541 | -
D-serine deaminase | D-Serine -> Ammonium + Pyruvate | cytosol | 4.3.1.18 | EcolC_1303 | -
L-threonine dehydrogenase | NAD+ + L-Threonine -> H+ + L-2-Amino-3-oxobutanoate + NADH | cytosol | 1.1.1.103 | EcolC_0092 | -

Subsystem: Glycine and Serine Metabolism